One subsystem of 997879.7 (emmamglass/PATHGENN), a genome-scale metabolic model of Bacteroides fragilis CL03T12C07: 12 reactions and 13 genes.
The model file names no subsystems; reactions are grouped by the subsystem or pathway that their identifiers have in BiGG, VMH, KEGG or MetaCyc, so a group may be only a fragment of its pathway.
Identifiers like bfs:BF9343_3494 are KEGG genes, often of other species, which seem to stand in for this genome's matching genes.

- L-methylmalonyl-CoA ⇌ Succinyl-CoA in the cytosol. (R)-Methylmalonyl-Coa Coa-Carbonylmutase (EC 5.4.99.2), encoded by bfs:BF9343_3494 or bfr:BF3800.
- 3-Oxo-2-methylpropanoate + H2O + NAD ⇌ Methylmalonate + NADH + 2 H+ in the cytosol. (S)-Methylmalonate semialdehyde:NAD+ oxidoreductase (EC 1.2.1.3), encoded by sld:T261_0279.
- ATP + Propionyl-CoA + H2CO3 → D-methylmalonyl-CoA + ADP + Phosphate + H+ in the cytosol. Propionyl-Coa Carboxylase (EC 6.4.1.3), encoded by bfg:BF638R_1625 or bmed:GYM46_03215 or caby:Cabys_1887 or bfs:BF9343_3252.
- L-methylmalonyl-CoA ⇌ D-methylmalonyl-CoA in the cytosol. Methylmalonyl-Coa Epimerase (EC 5.1.99.1), encoded by bfr:BF3288.
- Isovaleryl-CoA + FAD ⇌ Dimethylacryloyl-CoA + FADH2 in the cytosol. Isovaleryl-Coa Dehydrogenase (EC 1.3.8.4, 1.3.99.10, 1.3.99.3), encoded by lbj:LBJ_1648 or dml:Dmul_11600.
- L-Valine + 2-Oxoglutarate ⇌ L-Glutamate + 3-Methyl-2-oxobutanoate in the cytosol. Valine Transaminase (EC 2.6.1.42, 2.6.1.6), encoded by bfr:BF3997.
- L-Isoleucine + 2-Oxoglutarate ⇌ L-Glutamate + 3MOP in the cytosol. Isoleucine Transaminase (EC 2.6.1.42), encoded by bfr:BF3997.
- L-Leucine + 2-Oxoglutarate ⇌ 4MOP + L-Glutamate in the cytosol. BRANCHED-CHAINAMINOTRANSFERLEU-RXN (EC 2.6.1.42, 2.6.1.6, 2.6.1.67), encoded by bfr:BF3997.
- TPP + H+ + 4MOP ⇌ 3-Methyl-1-hydroxybutyl-TPP + CO2 in the cytosol. 3-methyl-2-oxobutanoate dehydrogenase, 4-Methyl-2-oxopentanoate transforming (EC 1.2.4.4), encoded by bfs:BF9343_1555 or sta:STHERM_c19760.
- TPP + H+ + 3MOP ⇌ 2-Methyl-1-hydroxybutyl-TPP + CO2 in the cytosol. 3-methyl-2-oxobutanoate dehydrogenase, 3-Methyl-2-oxopentanoate transforming (EC 1.2.4.4), encoded by bfs:BF9343_1555 or sta:STHERM_c19760.
- TPP + H+ + 3-Methyl-2-oxobutanoate ⇌ CO2 + 2-Methyl-1-hydroxypropyl-TPP in the cytosol. 3-methyl-2-oxobutanoate dehydrogenase (EC 1.2.4.4), encoded by bfs:BF9343_1555 or sta:STHERM_c19760.
- 2-Methyl-1-hydroxypropyl-TPP + Lipoamide ⇌ TPP + S-(2-Methylpropionyl)-dihydrolipoamide in the cytosol. 3-methyl-2-oxobutanoate dehydrogenase, 2-Methyl-1-hydroxypropyl-ThPP transforming (EC 1.2.4.4), encoded by bfs:BF9343_1555 or sta:STHERM_c19760.

Subsystem: Valine, leucine and isoleucine degradation